Path2Models BMID000000142570: Selenocompound metabolism
Organism: Pseudomonas putida (strain DOT-T1E)
9 reactions and 12 genes.
The model assigns no subsystems; reactions are grouped by the KEGG pathway of their KEGG reaction, so a group may be only a fragment of its pathway. Arrows are two-way because the pipeline did not curate directions.

1. Hydrogen selenide:NADP+ oxidoreductase (MNXR15372_i), EC 1.8.1.2, 1.8.1.9
   2 H(+) + 3 H2O + 3 NADP(+) + hydrogen selenide ⇌ 5 H(+) + selenous acid + 3 NADPH  (intracellular)
   Genes: T1E_2100
   KEGG R03596

2. ATP:selenide, water phosphotransferase (MNXR4805_i), EC 2.7.9.3
   H2O + ATP + hydrogen selenide ⇌ H(+) + selenophosphate + AMP + phosphate  (intracellular)
   Genes: T1E_4608
   KEGG R03595

3. selenophosphate:L-seryl-tRNASec selenium transferase (MNXR55909_i), EC 2.9.1.1
   H(+) + phosphate + L-selenocysteinyl-tRNA(Sec) ⇌ selenophosphate + L-seryl-tRNA(Sec)  (intracellular)
   Genes: T1E_3493
   KEGG R08219

4. Selenomethionine methanethiol-lyase (deaminating) (MNXR59707_i), EC 4.4.1.1, 4.4.1.11
   NH4(+) + 2-oxobutanoate + methylselenol ⇌ L-selenomethionine + H2O  (intracellular)
   Genes: T1E_0568
   KEGG R04770

5. Selenomethionine:tRNAMet ligase (AMP-forming) (MNXR59708_i), EC 6.1.1.10
   diphosphate(3-) + AMP + Sem-tRNA(Met) ⇌ L-selenomethionine + ATP + tRNA(Met)  (intracellular)
   Genes: T1E_1838
   KEGG R04773

6. 5-methyltetrahydropteroyltri-L-glutamate:L-selenohomocysteine Se-methyltransferase (MNXR61122_i), EC 2.1.1.13, 2.1.1.14
   5 H(+) + L-selenomethionine + tetrahydropteroyltri-L-glutamate(4-) ⇌ 5 H(+) + selenohomocysteine + 5-methyltetrahydropteroyltri-L-glutamate(4-)  (intracellular)
   Genes: T1E_2702 or T1E_4809 or T1E_5305
   KEGG R09365

7. Selenocystathionine L-homocysteine-lyase (deaminating) (MNXR15847_i), EC 4.4.1.8
   2 H(+) + NH4(+) + pyruvate + selenohomocysteine ⇌ 2 H(+) + L-selenocystathionine + H2O  (intracellular)
   Genes: T1E_3207 or T1E_3223
   KEGG R04941

8. ATP:selenate adenylyltransferase (MNXR55908_i), EC 2.7.7.4
   2 H(+) + selenic acid + ATP ⇌ 2 H(+) + diphosphate(3-) + adenosine 5'-phosphoselenate  (intracellular)
   Genes: T1E_0565 or T1E_0566
   KEGG R04929

9. methaneselenol:NADP+ oxidoreductase (MNXR61128_i), EC 1.8.1.9
   2 H2O + 2 NADP(+) + methylselenol ⇌ 2 H(+) + Methylselenic acid + 2 NADPH  (intracellular)
   Genes: T1E_2100
   KEGG R09372